One subsystem of AGORA 1.03 Alistipes putredinis DSM 17216, a genome-scale metabolic model of Alistipes putredinis DSM 17216: 12 reactions and 9 genes.

- acetate + ATP <=> Acetyl phosphate + ADP in the cytosol. acetate kinase (EC 2.7.2.1, 2.7.2.15), encoded by g.1522.peg.31.
- Acetyl-CoA + phosphate <=> Acetyl phosphate + CoA in the cytosol. phosphotransacetylase (EC 2.3.1.8), no gene assigned.
- D-Glyceraldehyde + H+ + NADH <=> Glycerol + NAD+ in the cytosol. alcohol dehydrogenase (glycerol) (EC 1.1.1.21, 1.1.1.72), encoded by g.1522.peg.900.
- butanol + NAD+ <=> Butanal + H+ + NADH in the cytosol. alcohol dehydrogenase (butanol) (EC 1.1.1, 1.1.1.-), encoded by g.1522.peg.1186 and unknown gene.
- (S)-malate(2-) + NADP+ => CO2 + NADPH + pyruvate in the cytosol. Malic Enzyme (NADP) (EC 1.1.1.40), encoded by g.1522.peg.1829.
- (R)-lactate + NAD+ <=> H+ + NADH + pyruvate in the cytosol. D-Lactate Dehydrogenase (EC 1.1.1.28), encoded by g.1522.peg.2321.
- Acetyl-CoA + CO2 + Reduced ferredoxin <=> CoA + Oxidized ferredoxin + H+ + pyruvate in the cytosol. Pyruvate-flavodoxin oxidoreductase (EC 1.2.7.-), encoded by g.1522.peg.1.
- Dihydroxyacetone phosphate => methylglyoxal + phosphate in the cytosol. Methylglyoxal Synthase (EC 4.2.3.3), encoded by g.1522.peg.906.
- Reduced glutathione + methylglyoxal => (R)-S-lactoylglutathionate(1-) in the cytosol. Lactoylglutathione Lyase (EC 4.4.1.5), encoded by g.1522.peg.875.
- H2O + (R)-S-lactoylglutathionate(1-) => Reduced glutathione + H+ + (R)-lactate in the cytosol. Hydroxyacylglutathione Hydrolase (EC 3.1.2.6), encoded by g.1522.peg.345.
- 2 Ferricytochrome c + (R)-lactate => 2 Ferrocytochrome C + 2 H+ + pyruvate in the cytosol. D-Lactate dehydrogenase irreversible, encoded by g.1522.peg.2321.
- (R)-lactate + Ubiquinone-8 => pyruvate + Ubiquinol-8 in the cytosol. D-lactate dehydrogenase, encoded by g.1522.peg.2321.

Subsystem: Pyruvate metabolism